Path2Models BMID000000142824: Naphthalene degradation
Organism: Neisseria meningitidis serogroup B (strain M01-240149)
2 reactions and 2 genes.
The model assigns no subsystems; reactions are grouped by the KEGG pathway of their KEGG reaction, so a group may be only a fragment of its pathway. Arrows are two-way because the pipeline did not curate directions.

reaction | equation | compartment | EC | gene rule | PMID
MNXR16994_i: 1-hydroxymethylnaphthalene:NAD+ oxidoreductase | H(+) + NADH(2-) + 1-naphthaldehyde <=> (1-naphthyl)methanol + NAD(+) | intracellular | 1.1.1.1 | NMBM01240149_0849 or NMBM01240149_1557 | -
MNXR12173_i: (2-naphthyl)methanol:NAD+ oxidoreductase | H(+) + NADH(2-) + 2-naphthaldehyde <=> (2-naphthyl)methanol + NAD(+) | intracellular | 1.1.1.1, 1.1.1.90 | NMBM01240149_0849 or NMBM01240149_1557 | -